Pathway: Nitrogen cycle - Rhodococcus sp. AH-ZY2
KEGG pathway rhoy01310
Organism: Rhodococcus sp. AH-ZY2 (Prokaryotes > Bacteria > Actinomycetota > Rhodococcus)
The steps and any description are KEGG's general ones. This genome's genes are matched to them by orthology.
Class: Pathway map

This map is essentially the same as map00910 Nitrogen metabolism, but an emphasis here is how chemical compounds are transformed as a biogeochemical cycle and how different microorganisms are involved in specific transformation processes represented by KEGG module M numbers. They include: nitrogen fixation of converting atmospheric nitrogen to ammonia by diazotrophs, such as Rhizobium and Klebsiella, nitrification or oxidation of ammonia to nitrite and nitrate by denitrifying bacteria, such as Nitrosospira, denitrification or reduction of nitrate ultimately to molecular nitrogen by denitrifying bacteria, such as Pseudomonas, dissimilatory nitrate reduction from nitrate to ammonia by many bacteria including Enterobacteria, and annamox or anaerobic ammonium oxidation for conversion of nitrite and ammonium ion directly to molecular nitrogen by certain Planctomycetota. In the nitrogen cycle, eukaryotes are involved only in the energy-consuming assimilatory nitrate reduction. More details of organism groups responsible for each transformation step can be viewed from Taxonomy mapping.

Dissimilatory nitrate reduction, nitrate => ammonia (module M00530, complete in this genome)
Step 1: Nitrate => Nitrite. Nitrite + Acceptor + H2O <=> Nitrate + Reduced acceptor (R00798, EC 1.7.99.-). Catalysed by nitrate reductase / nitrite oxidoreductase, alpha subunit: QNA09_09300; nitrate reductase / nitrite oxidoreductase, beta subunit: narH (QNA09_09305); nitrate reductase gamma subunit: narI (QNA09_09315). Alternatively: Nitrate + Hydroquinone <=> Nitrite + Quinone + H2O (R09497, EC 1.7.5.1). Catalysed by nitrate reductase / nitrite oxidoreductase, alpha subunit: QNA09_09300; nitrate reductase / nitrite oxidoreductase, beta subunit: narH; nitrate reductase gamma subunit: narI.
Step 2: Nitrite => Ammonia. Ammonia + 3 NAD+ + 2 H2O <=> Nitrite + 3 NADH + 3 H+ (R00787, EC 1.7.1.15, 1.7.1.4). Catalysed by nitrite reductase (NADH) large subunit: nirB (QNA09_14620); nitrite reductase (NADH) small subunit: nirD (QNA09_14615); nitrite reductase [NAD(P)H] small subunit: QNA09_11305; nitrite reductase [NAD(P)H] large subunit: nirB (QNA09_11310).

Denitrification, nitrate => nitrogen (module M00529, partly present)
Step 1: Nitrate => Nitrite. Reaction R00798 (QNA09_09300, narH, narI), as in step 1 of module M00530.
Step 2: Nitrite => Nitric oxide. Nitric oxide + H2O + Ferricytochrome c <=> Nitrite + Ferrocytochrome c + H+ (R00783, EC 1.7.2.1). Catalysed by nitrite reductase (NO-forming): QNA09_01745. Alternatively: Nitric oxide + H2O + Oxidized azurin <=> Nitrite + Reduced azurin + H+ (R00785, EC 1.7.2.1). Catalysed by nitrite reductase (NO-forming): QNA09_01745.
Step 3: Nitric oxide => Nitrous oxide. Reaction R00294. No gene is listed for this step.
Step 4: Nitrous oxide => Nitrogen. Reaction R02804. No gene is listed for this step.

Modules complete in this genome
* Dissimilatory nitrate reduction, nitrate => ammonia (M00530)
